EMBL GEMs Carnobacterium maltaromaticum LMA28, a genome-scale metabolic model of Carnobacterium maltaromaticum LMA28: subsystems with one or two reactions
The model file names no subsystems; reactions are grouped by the subsystem or pathway that their identifiers have in BiGG, VMH, KEGG or MetaCyc, so a group may be only a fragment of its pathway.

Ubiquinone and other terpenoid-quinone biosynthesis
1. 2 succinyl 6 hydroxy 2 4 cyclohexadiene 1 carboxylate synthase, EC 2.2.1.9, 2.5.1.64, 4.1.1.71
   2-Oxoglutarate + H+ + Isochorismate -> 2-Succinyl-6-hydroxy-2,4-cyclohexadiene-1-carboxylate + CO2 + Pyruvate  (cytosol)
   Genes: WP_015077529.1

PHAs Metabolism
1. 3 Hydroxyacyl ACPCoA Transacylase
   (R)-3-Hydroxytetradecanoyl-[acyl-carrier protein] + Coenzyme A <-> Acyl carrier protein + (R)-3-hydroxytetradecanoyl-coa  (cytosol)
2. 3R  3 Hydroxyacyl CoANADP oxidoreductase, EC 1.1.1.36
   3-Oxotetradecanoyl-CoA + H+ + Nicotinamide adenine dinucleotide phosphate - reduced <-> Nicotinamide adenine dinucleotide phosphate + (R)-3-hydroxytetradecanoyl-coa  (cytosol)

Benzoate degradation
1. 3-oxoadipyl-CoA thiolase, EC 2.3.1.174
   Coenzyme A + 3-Oxoadipyl-CoA -> Acetyl-CoA + Succinyl-CoA  (cytosol)
   Genes: WP_010052607.1

Carbohydrate Metabolism
1. Acetolactate decarboxylase, EC 4.1.1.5
   (S)-2-Acetolactate + H+ -> CO2 + R Acetoin  (cytosol)
   Genes: WP_015076005.1

Vitamins & Cofactor Biosynthesis
1. [acyl-carrier-protein] phosphodiesterase, EC 3.1.4.14
   Acyl carrier protein + H2O -> Apoprotein + H+ + Pantetheine 4'-phosphate  (cytosol)
   Genes: QOS94_RS12255

Alternate Carbon, Butanediol Metabolism
1. Acetoin dehydrogenase
   Coenzyme A + Nicotinamide adenine dinucleotide + R Acetoin -> Acetaldehyde + Acetyl-CoA + H+ + Nicotinamide adenine dinucleotide - reduced  (cytosol)

Pyruvate Met
1. Acylphosphatase (2), EC 3.6.1.7
   Acetyl phosphate + H2O -> Acetate + H+ + Phosphate  (cytosol)
   Genes: QOS94_RS06005

Nucleotide Metabolism
1. Adenylate kinase (Inorganic triphosphate), EC 2.7.4.3
   AMP + Inorganic triphosphate <-> ADP + Diphosphate  (cytosol)
   Genes: QOS94_RS01175
2. CTP synthase  NH3, EC 6.3.4.2
   ATP + Ammonium + UTP -> ADP + CTP + 2 H+ + Phosphate  (cytosol)
   Genes: WP_016356597.1

Nucleotides
1. Adenylate kinase (d form)
   DAMP + DATP <-> 2 DADP  (cytosol)
   Genes: QOS94_RS01175

Thiamine metabolism
1. 4 amino 5 hydroxymethyl 2 methylpyrimidine synthetase
   5-amino-1-(5-phospho-D-ribosyl)imidazole + 2 H+ -> 4-Amino-5-hydroxymethyl-2-methylpyrimidine + Glycolaldehyde + Phosphate  (cytosol)

Coenzymes and prosthetic groups
1. 4 amino 5 hydroxymethyl 2 methylpyrimidine synthetase
   5-amino-1-(5-phospho-D-ribosyl)imidazole + H2O -> 4-Amino-5-hydroxymethyl-2-methylpyrimidine + Glycolaldehyde + 0.5 O2 + Phosphate  (cytosol)

Purine metabolism (De novo)
1. Phosphoribosylaminoimidazole carboxylase  ATP dependent
   5-amino-1-(5-phospho-D-ribosyl)imidazole + ATP + CO2 + H2O -> 5-amino-1-(5-phospho-D-ribosyl)imidazole-4-carboxylate + ADP + 2 H+ + Phosphate  (cytosol)
   Genes: WP_010050865.1 and WP_015075732.1

Stickland Reaction
1. D-alanine transaminase, EC 2.6.1.21
   2-Oxoglutarate + D-Alanine <-> D-Glutamate + Pyruvate  (cytosol)
   Genes: WP_010053582.1

Glycerolipid metabolism
1. Alcohol dehydrogenase  glycerol  NADP, EC 1.1.1.72
   D-Glyceraldehyde + H+ + Nicotinamide adenine dinucleotide phosphate - reduced -> Glycerol + Nicotinamide adenine dinucleotide phosphate  (cytosol)
   Genes: QOS94_RS11525
2. Dihydroxyacetone kinase, EC 2.7.1.29
   ATP + Dihydroxyacetone -> ADP + Dihydroxyacetone phosphate + H+  (cytosol)
   Genes: QOS94_RS03380 or dhaK

Histidine metabolism
1. Allantoate amidinohydrolase  reversible, EC 3.5.3.4
   Allantoate + H2O <-> (-)-Ureidoglycolate + Urea  (cytosol)
   Genes: allC
2. Phosphoribosylpyrophosphate synthetase, EC 2.7.6.1
   ATP + Alpha-D-Ribose 5-phosphate <-> AMP + H+ + 5-Phospho-alpha-D-ribose 1-diphosphate  (cytosol)
   Genes: QOS94_RS13745

Purine metabolism
1. Allantoin transport in via proton symport
   Allantoin [extracellular space] + H+ [extracellular space] <-> Allantoin [cytosol] + H+ [cytosol]
   Genes: allW
2. Deoxyadenosine kinase, EC 2.7.1.76
   ATP + Deoxyadenosine -> ADP + DAMP + H+  (cytosol)
   Genes: QOS94_RS04495

beta-Alanine metabolism
1. B alanine pyruvate aminotransferase, EC 2.6.1.18
   Beta-Alanine + Pyruvate <-> L-Alanine + Malonate semialdehyde  (cytosol)

ATP-driven transport
1. L-arginine transport via ABC system, EC 3.6.3.21
   ATP [cytosol] + H2O [cytosol] + L-Arginine [extracellular space] -> ADP [cytosol] + L-Arginine [cytosol] + H+ [cytosol] + Phosphate [cytosol]
   Genes: WP_010050447.1 and QOS94_RS09875 and QOS94_RS13335
2. L-threonine transport via ABC system
   ATP [cytosol] + H2O [cytosol] + L-Threonine [extracellular space] -> ADP [cytosol] + H+ [cytosol] + Phosphate [cytosol] + L-Threonine [cytosol]
   Genes: QOS94_RS11945 and WP_010054385.1 and QOS94_RS11935 and QOS94_RS11930 and WP_015075715.1

ARG transport
1. Arginine/ornithine antiporter
   Ornithine [cytosol] + L-Arginine [extracellular space] <-> L-Arginine [cytosol] + Ornithine [extracellular space]
   Genes: arcD

Aromatic Compound degradation
1. Benzoylsuccinyl-CoA thiolase
   Coenzyme A + 4 H+ + O-Succinylbenzoyl-CoA <-> Succinyl-CoA + Benzoyl-CoA  (cytosol)
2. Succinyl:benzoate CoA transferase
   4 H+ + Succinyl-CoA + Benzoate <-> Succinate + Benzoyl-CoA  (cytosol)

Other Amino Acid Metabolism
1. D amino acid oxidase, EC 1.4.3.3
   D-Alanine + H2O + O2 -> Hydrogen peroxide + Ammonium + Pyruvate  (cytosol)
   Genes: WP_015077458.1

Polyprenyl Metabolism
1. Decaprenyl synthase, EC 2.5.1.91
   Farnesyl diphosphate + 7 Isopentenyl diphosphate -> 7 Diphosphate + All trans Decaprenyl diphosphate  (cytosol)
2. Undecaprenyl-diphosphate synthase
   Isopentenyl diphosphate + All trans Decaprenyl diphosphate -> Diphosphate + Undecaprenyl diphosphate  (cytosol)
   Genes: uppS

Valine, leucine and isoleucine degradation
1. 3-hydroxyacyl-CoA dehydratase (3-hydroxyisobutyryl-CoA) (mitochondria), EC 4.2.1.17
   H2O + 2-Methylprop-2-enoyl-CoA -> (S)-3-Hydroxyisobutyryl-CoA  (cytosol)

Fatty acid activation
1. Fatty acid  CoA ligase  hexadecanoate, EC 6.2.1.3
   ATP + Coenzyme A + Hexadecanoate (n-C16:0) -> AMP + Palmitoyl-CoA (n-C16:0CoA) + Diphosphate  (cytosol)

Fatty Acid Metabolism
1. FAO10
   ATP + 9 Coenzyme A + 7 Flavin adenine dinucleotide oxidized + 8 H2O + 8 Nicotinamide adenine dinucleotide + Octadecenoate (n-C18:1) -> 9 Acetyl-CoA + AMP + 7 Flavin adenine dinucleotide reduced + 8 H+ + 8 Nicotinamide adenine dinucleotide - reduced + Diphosphate  (cytosol)
2. FAS200
   3 H+ + Malonyl-CoA + 2 Nicotinamide adenine dinucleotide phosphate - reduced + Octadecanoate (n-C18:0) -> CO2 + Coenzyme A + H2O + 2 Nicotinamide adenine dinucleotide phosphate + Arachidic acid  (cytosol)

Fatty acid synthesis
1. Fatty acid biosynthesis (n-C20:0)
   3 H+ + Malonyl-[acyl-carrier protein] + 2 Nicotinamide adenine dinucleotide phosphate - reduced + Octadecanoyl-ACP (n-C18:0ACP) -> Acyl carrier protein + CO2 + H2O + 2 Nicotinamide adenine dinucleotide phosphate + Eicosanoyl-ACP (n-C20:0)  (cytosol)

Fructose and mannose metabolism
1. D Fructose 1 phosphate D glyceraldehyde 3 phosphate lyase, EC 4.1.2.13
   D-Fructose 1-phosphate <-> Dihydroxyacetone phosphate + D-Glyceraldehyde  (cytosol)
   Genes: QOS94_RS00730 or WP_015076870.1

Phosphate and sulfur
1. FmnRD dependent monooxygenase  methanesulfonate
   Methanesulfonate + O2 + Flavin mononucleotide reduced -> Formaldehyde + FMN + H+ + H2O + Sulfite  (cytosol)
2. Sulfite reductase  NADPH2, EC 1.8.1.2
   4 H+ + 3 Nicotinamide adenine dinucleotide phosphate - reduced + Sulfite -> 3 H2O + Hydrogen sulfide + 3 Nicotinamide adenine dinucleotide phosphate  (cytosol)
   Genes: WP_015077081.1

Energy Metabolism
1. Quinon:iron(III) oxidoreductase
   2 Fe3+ [extracellular space] + Ubiquinol [cytosol] -> 2 Fe2+ [extracellular space] + 2 H+ [extracellular space] + Ubiquinone [cytosol]

Glycine, serine and threonine metabolism
1. Glycine-cleavage complex, EC 1.4.4.2
   Glycine + H+ + Lipoylprotein -> CO2 + S Aminomethyldihydrolipoylprotein  (cytosol)

One carbon pool by folate
1. Glycine cleavage complex, EC 2.1.2.10
   5,6,7,8-Tetrahydrofolate + S Aminomethyldihydrolipoylprotein -> 5,10-Methylenetetrahydrofolate + Ammonium + Dihydrolipolprotein  (cytosol)

Glucan Metabolism
1. Glucan hydrolysis by beta-1,4- and beta-1,3 glucosidase
   3 H2O + Beta-1,3/1,4-glucan (Barley, n=4, Glc beta1->3,4 Glc) -> 4 D-Glucose  (cytosol)
   Genes: WP_015075854.1 or WP_015076680.1
2. Glucan hydrolysis by beta-1,4- and beta-1,3 glucosidase
   5 H2O + Beta-1,3/1,4-glucan (Barley, n=6, Glc beta1->3,4 Glc) -> 6 D-Glucose  (cytosol)
   Genes: WP_015075854.1 or WP_015076680.1

Putative Transporters
1. 4-aminobutyrate/glutamate antiport
   4-Aminobutanoate [cytosol] + L-Glutamate [extracellular space] <-> L-Glutamate [cytosol] + 4-Aminobutanoate [extracellular space]
   Genes: WP_015075373.1

Calvin cycle/Pentose phosphate pathway
1. Glyoxalase I; Ni-dependent, EC 4.4.1.5
   (R)-S-Lactoylglutathione <-> Reduced glutathione + Methylglyoxal  (cytosol)
   Genes: WP_015077173.1

Glutathione metabolism
1. Glutathione peridoxase, EC 1.11.1.9
   2 Reduced glutathione + Hydrogen peroxide -> Oxidized glutathione + 2 H2O  (cytosol)
   Genes: WP_010051978.1

Lipids
1. 3 hydroxyacyl CoA dehydrogenase
   Nicotinamide adenine dinucleotide + 3-Hydroxy-2-methylpropanoate -> H+ + Nicotinamide adenine dinucleotide - reduced + S Methylmalonate semialdehyde  (cytosol)

Central Metabolism
1. Isobutyryl-CoA mutase, EC 5.4.99.13
   Butanoyl-CoA <-> Isobutyryl-CoA  (cytosol)
2. Inositol 2-dehydrogenase, EC 1.1.1.18
   Myo-Inositol + Nicotinamide adenine dinucleotide -> H+ + Nicotinamide adenine dinucleotide - reduced + 2-Inosose  (cytosol)
   Genes: WP_015075631.1

Laminarine Metabolism
1. Laminaribiase
   H2O + Laminaribiose -> 2 D-Glucose  (cytosol)
   Genes: WP_015075854.1 or WP_015076680.1

1 2 Propanediol Catabolism
1. Methylmalonate-semialdehyde dehydrogenase (propanol), EC 1.2.1.87
   Coenzyme A + Nicotinamide adenine dinucleotide + Propanal <-> H+ + Nicotinamide adenine dinucleotide - reduced + Propanoyl-CoA  (cytosol)
   Genes: WP_010050756.1

Inositol Metabolism
1. Methylmalonate-semialdehyde dehydrogenase (malonic semialdehyde), EC 1.2.1.27
   Coenzyme A + Malonate semialdehyde + Nicotinamide adenine dinucleotide -> Acetyl-CoA + CO2 + Nicotinamide adenine dinucleotide - reduced  (cytosol)
   Genes: WP_010050756.1

Sulfur metabolism
1. Metanesulfonate reductase  NADPH2, EC 1.8.2.2
   3 H2O + 3 Nicotinamide adenine dinucleotide phosphate + Methanethiol <-> 4 H+ + Methanesulfonate + 3 Nicotinamide adenine dinucleotide phosphate - reduced  (cytosol)

Nicotinate and nicotinamide metabolism
1. NAPRTase, EC 2.4.2.11
   H+ + Nicotinate + 5-Phospho-alpha-D-ribose 1-diphosphate -> Nicotinate D-ribonucleotide + Diphosphate  (cytosol)
   Genes: QOS94_RS03855

Biomass and maintenance functions
1. Nucleoside-triphosphatase (ATP), EC 3.6.4.9
   ATP + H2O -> ADP + H+ + Phosphate  (cytosol)
   Genes: WP_010049589.1 or dnaK or ftsH or WP_015076043.1
2. ATP maintenance requirement, EC 3.6.1.15, 3.6.1.3, 3.6.1.5
   ATP + H2O -> ADP + H+ + Phosphate  (cytosol)
   Genes: none (spontaneous)

NAD Metabolism
1. Purine nucleoside phosphorylase, EC 2.4.2.1
   Phosphate + N Ribosylnicotinamide C11H15N2O5 <-> H+ + Nicotinamide + Alpha-D-Ribose 1-phosphate  (cytosol)
   Genes: QOS94_RS08860 or WP_015076297.1 or QOS94_RS03560

Propanoate metabolism
1. Propionyl-CoA carboxylase, EC 6.4.1.3
   ATP + Bicarbonate + Propanoyl-CoA -> ADP + H+ + (S)-Methylmalonyl-CoA + Phosphate  (cytosol)

Vitamins and Cofactor Biosynthesis
1. Phosphopantothenate-cysteine ligase, EC 6.3.2.5
   D-4'-Phosphopantothenate + CTP + L-Cysteine -> N-((R)-4-Phosphopantothenoyl)-L-cysteine + CDP + H+ + Phosphate  (cytosol)
   Genes: WP_010049575.1

Pyridoxine Metabolism
1. Pyridoxal oxidase, EC 1.4.3.5
   2 Hydrogen peroxide + Pyridoxamine -> 2 H2O + Ammonium + 0.5 O2 + Pyridoxal  (cytosol)

Raffinose Metabolism
1. Raffinose hydrolyzing enzyme, EC 3.2.1.26
   H2O + Raffinose -> D-Fructose + Melibiose  (cytosol)
   Genes: WP_015077870.1

Alternate Carbon source
1. Raffinose hydrolase, EC 3.2.1.26
   H2O + Raffinose -> D-Fructose + Melibiose  (periplasm)
   Genes: WP_015077870.1

Oxidoreduction of electron transfer metabolites
1. Succinyl-coA reductase (NADPH), EC 1.2.1.76
   H+ + Nicotinamide adenine dinucleotide phosphate - reduced + Succinyl-CoA <-> Coenzyme A + Nicotinamide adenine dinucleotide phosphate + Succinic semialdehyde  (cytosol)

FUM transport
1. Succinate:fumarate antiporter
   Succinate [cytosol] + Fumarate [extracellular space] <-> Fumarate [cytosol] + Succinate [extracellular space]
   Genes: WP_015076089.1

SUC transport
1. Sucrose transport in via ABC transport
   ATP [cytosol] + H2O [cytosol] + Sucrose [extracellular space] -> ADP [cytosol] + H+ [cytosol] + Phosphate [cytosol] + Sucrose [cytosol]

Lipopolysaccharide biosynthesis
1. DTDP-4-dehydrorhamnose reductase, EC 1.1.1.133
   DTDP-L-rhamnose + Nicotinamide adenine dinucleotide phosphate <-> DTDP-4-dehydro-6-deoxy-L-mannose + H+ + Nicotinamide adenine dinucleotide phosphate - reduced  (cytosol)
   Genes: WP_015077223.1

Cofactor and Prosthetic Group Metabolism
1. Hydrogen peroxide reductase (thioredoxin), EC 1.11.1.16
   Hydrogen peroxide + Reduced thioredoxin -> 2 H2O + Oxidized thioredoxin  (cytosol)
   Genes: tpx and WP_015076982.1

Glycine, serine, alanine, and threonine metabolism
1. L-allo-Threonine Aldolase, EC 4.1.2.5
   L-Allo-threonine -> Acetaldehyde + Glycine  (cytosol)
   Genes: WP_015075689.1
2. Threonine aldolase, EC 4.1.2.5
   L-Threonine -> Acetaldehyde + Glycine  (cytosol)
   Genes: WP_015075689.1

Tryptophan metabolism
1. Tryptophan transaminase, EC 2.6.1.27
   2-Oxoglutarate + L-Tryptophan <-> L-Glutamate + Indolepyruvate  (cytosol)
   Genes: WP_016356515.1

Aminosugar metabolism
1. UDP-N-acetyl-D-glucosamine 2-epimerase (Hydrolysis), EC 5.1.3.7
   H2O + UDP-N-acetyl-D-glucosamine -> N-Acetyl-D-mannosamine + H+ + UDP  (cytosol)
   Genes: wecB